AGORA 1.03 Staphylococcus hominis subsp. hominis C80: Vitamin B12 metabolism
Organism: Staphylococcus hominis subsp. hominis C80
9 reactions and 3 genes.

1. Cobinamide adenyltransferase, EC 2.5.1.17
   ATP + Cobinamide + H+ ⇌ Adenosyl cobinamide + triphosphate(5-)  (cytosol)
   Genes: unknown gene

2. Adenosyl cobinamide kinase, EC 2.7.1.156
   Adenosyl cobinamide + ATP → Adenosyl cobinamide phosphate + ADP + H+  (cytosol)
   Genes: unknown gene

3. Adenosyl cobinamide phosphate guanyltransferase, EC 2.7.7.62
   Adenosyl cobinamide phosphate + GTP + H+ → Adenosine-GDP-cobinamide + Diphosphate  (cytosol)
   Genes: unknown gene

4. Adenosylcobalamin 5-phosphate synthase, EC 2.7.8.26
   Adenosine-GDP-cobinamide + N1-(alpha-D-ribosyl)-5,6-dimethylbenzimidazole → Adenosylcobalamin + GMP + H+  (cytosol)
   Genes: unknown gene

5. alpha-ribazole 5-phosphate phosphatase, EC 3.1.3.73
   N1-(5-Phospho-alpha-D-ribosyl)-5,6-dimethylbenzimidazole + H2O → phosphate + N1-(alpha-D-ribosyl)-5,6-dimethylbenzimidazole  (cytosol)
   Genes: unknown gene

6. S adenosyl L methionine uroporphyrinogen III C methyltransferase
   S-Adenosyl-L-methionine + Uroporphyrinogen III ⇌ S-Adenosyl-L-homocysteine + H+ + Precorrin 1  (cytosol)
   Genes: g.1455.peg.1082 or g.1455.peg.1790

7. S adenosyl L methionine precorrin 1 C methyltransferase
   S-Adenosyl-L-methionine + Precorrin 1 ⇌ S-Adenosyl-L-homocysteine + dihydrosirohydrochlorin  (cytosol)
   Genes: g.1455.peg.1790 or g.1455.peg.1082

8. sirohydrochlorin dehydrogenase (NAD), EC 1.3.1.76
   dihydrosirohydrochlorin + NAD+ → H+ + NADH + sirohydrochlorin  (cytosol)
   Genes: unknown gene

9. sirohydrochlorin ferrochelatase, EC 4.99.1.4
   Fe2+ + sirohydrochlorin → 3 H+ + Siroheme  (cytosol)
   Genes: g.1455.peg.1509

Genes: g.1455.peg.1790, g.1455.peg.1082, g.1455.peg.1509